Xylene degradation in Staphylococcus aureus subsp. aureus T0131
Subsystem of 1006543.3 (emmamglass/PATHGENN), a genome-scale metabolic model of Staphylococcus aureus subsp. aureus T0131. It holds 3 reactions and 3 genes.
The model file names no subsystems; reactions are grouped by the subsystem or pathway that their identifiers have in BiGG, VMH, KEGG or MetaCyc, so a group may be only a fragment of its pathway.
The model names genes by KEGG entries, such as sac:SACOL1207. These are probably homologs, not this organism's own genes.

reaction | equation | compartment | EC | gene rule | PMID
rxn03607_c: 4-Methylcatechol:oxygen 2,3-oxidoreductase(decyclizing) | 4-Methylcatechol + O2 => 2-Hydroxy-5-methyl-cis,cis-muconic semialdehyde + H+ | cytosol | 1.13.11.2 | sac:SACOL1207 or sac:SACOL2533 | -
rxn02861_c: 3-Methylcatechol:oxygen 2,3-oxidoreductase(decyclizing) | 3-Methylcatechol + O2 => 2-Hydroxy-6-oxo-hept-2,4-dienoate + H+ | cytosol | 1.13.11.2 | sac:SACOL1207 or sac:SACOL2533 | -
rxn03690_c: 2-Hydroxy-5-Methyl-Cis,Cis-Muconate 2-Oxo-5-Methyl-Cis-Muconate Isomerase | 2-Hydroxy-5-methyl-cis,cis-muconate <=> 2-Oxo-5-methyl-cis-muconate | cytosol | 5.3.2.- | sau:SAS044 | -

Genes: sac:SACOL1207, sac:SACOL2533, sau:SAS044